De Novo Triacylglycerol Biosynthesis TG(10:0/a-17:0/i-18:0) (SMP0105107, PW106148)

Organism: Rattus norvegicus
Category: Metabolic

Description
A triglyceride (TG, triacylglycerol, TAG, or triacylglyceride) is an ester derived from glycerol and three fatty acids. Triglycerides are the main constituents of body fat in humans and other animals, as well as vegetable fat. They are also present in the blood to enable the bidirectional transference of adipose fat and blood glucose from the liver, and are a major component of human skin oils (Wikipedia). De novo biosynthesis of triglycerides is also known as the phosphatidic acid pathway, and it is mainly associated with the liver and adipose tissue. All membrane-localized enzymes are coloured dark green in the image. First, dihydroxyacetone phosphate (or glycerone phosphate) from glycolysis is used by the cytosolic enzyme glycerol-3-phosphate dehydrogenase [NAD(+)] to synthesize sn-glycerol 3-phosphate. Second, the mitochondrial outer membrane enzyme glycerol-3-phosphate acyltransferase esterifies an acyl-group to the sn-1 position of sn-glycerol 3-phosphate to form 1-acyl-sn-glycerol 3-phosphate (lysophosphatidic acid or LPA). The next three steps are localized to the endoplasmic reticulum membrane. The enzyme 1-acyl-sn-glycerol-3-phosphate acyltransferase converts LPA into phosphatidic acid (1,2-diacyl-sn-glycerol 3-phosphate) by esterifying an acyl-group to the sn-2 position of the glycerol backbone. Next, magnesium-dependent phosphatidate phosphatase catalyzes the conversion of phosphatidic acid into diacylglycerol. Last, the enzyme diacylglycerol O-acyltransferase synthesizes triacylglycerol from diacylglycerol and a fatty acyl-CoA.

Reactions and transport
1. NADH + Dihydroxyacetone phosphate + Hydrogen Ion => NAD + Glycerol 3-phosphate; enzyme: Glycerol-3-phosphate dehydrogenase [NAD(+)], cytoplasmic (Gpd1l)
2. Decanoyl-CoA + Glycerol 3-phosphate => Coenzyme A + LPA(10:0/0:0); enzyme: Glycerol-3-phosphate acyltransferase 2, mitochondrial (Gpat2)
3. Transport: LPA(10:0/0:0) [Mitochondrial Outer Membrane] => LPA(10:0/0:0) [Endoplasmic Reticulum Membrane]
4. Anteisoheptadecanoyl-CoA + LPA(10:0/0:0) => Coenzyme A + PA(10:0/a-17:0); enzyme: 1-acylglycerol-3-phosphate O-acyltransferase 1
5. PA(10:0/a-17:0) + Water => DG(10:0/a-17:0/0:0) + Phosphate; enzyme: Lipin 2
6. Isooctadecanoyl-CoA + DG(10:0/a-17:0/0:0) => Coenzyme A + TG(10:0/a-17:0/i-18:0); enzyme: Diacylglycerol O-acyltransferase (Dgat1)

Linked pathways
Glycolysis via Dihydroxyacetone phosphate

Proteins
Glycerol-3-phosphate dehydrogenase [NAD(+)] (Gpd1l, D3ZAP9); Glycerol-3-phosphate acyltransferase 2, mitochondrial (Gpat2, D3ZI76); 1-acylglycerol-3-phosphate O-acyltransferase 1; Lipin 2; Diacylglycerol O-acyltransferase 1 (Dgat1, Q9ERM3)

Metabolites
Anteisoheptadecanoyl-CoA; Coenzyme A; DG(10:0/a-17:0/0:0); Decanoyl-CoA; Dihydroxyacetone phosphate; Glycerol 3-phosphate; Hydrogen Ion; Isooctadecanoyl-CoA; LPA(10:0/0:0); NAD; NADH; PA(10:0/a-17:0); Phosphate; TG(10:0/a-17:0/i-18:0); Water